KBase model GCF_000091465.1: Alanine, aspartate and glutamate metabolism
Organism: Vibrio atlanticus
16 reactions and 23 genes.
The model file names no subsystems; reactions are grouped by the subsystem or pathway that their identifiers have in BiGG, VMH, KEGG or MetaCyc, so a group may be only a fragment of its pathway.

1. L-Aspartic acid:oxygen oxidoreductase (deaminating), EC 1.4.3.16, 1.4.3.2
   H2O + O2 + L-Aspartate → NH3 + H2O2 + Oxaloacetate  (cytosol)
   Genes: VS_RS12380

2. L-Aspartate:2-oxoglutarate aminotransferase, EC 2.6.1.1
   2-Oxoglutarate + L-Aspartate ⇌ L-Glutamate + Oxaloacetate  (cytosol)
   Genes: VS_RS10280 and VS_RS21605 and VS_RS08505 and VS_RS18175 and VS_RS08050

3. L-glutamine:D-fructose-6-phosphate isomerase (deaminating), EC 2.6.1.16
   L-Glutamine + D-fructose-6-phosphate ⇌ L-Glutamate + D-Glucosamine phosphate  (cytosol)
   Genes: VS_RS01825

4. (S)-1-pyrroline-5-carboxylate:NAD+ oxidoreductase, EC 1.5.1.12
   2 H2O + NAD + 1-Pyrroline-5-carboxylate ⇌ NADH + L-Glutamate + H+  (cytosol)
   Genes: VS_RS14895

5. L-Glutamate:NAD+ oxidoreductase (deaminating), EC 1.4.1.2, 1.4.1.3, 1.4.1.4
   H2O + NAD + L-Glutamate ⇌ NADH + NH3 + 2-Oxoglutarate + H+  (cytosol)
   Genes: VS_RS06670

6. 4-Aminobutanoate:2-oxoglutarate aminotransferase, EC 2.6.1.19
   2-Oxoglutarate + GABA ⇌ L-Glutamate + 4-Oxobutanoate  (cytosol)
   Genes: VS_RS18090

7. L-Glutamate:ammonia ligase (ADP-forming), EC 6.3.1.2
   ATP + NH3 + L-Glutamate → ADP + Phosphate + L-Glutamine + H+  (cytosol)
   Genes: VS_RS00545

8. L-aspartate:L-glutamine amido-ligase (AMP-forming), EC 6.3.5.4
   H2O + ATP + L-Aspartate + L-Glutamine → PPi + AMP + L-Glutamate + 2 H+ + L-Asparagine  (cytosol)
   Genes: VS_RS10615

9. L-glutamate 1-carboxy-lyase (4-aminobutanoate-forming), EC 4.1.1.15
   L-Glutamate + H+ → CO2 + GABA  (cytosol)
   Genes: VS_RS08580

10. L-Glutamate:NADP+ oxidoreductase (transaminating), EC 1.4.1.13
   NADP + 2 L-Glutamate ⇌ NADPH + 2-Oxoglutarate + L-Glutamine + H+  (cytosol)
   Genes: VS_RS02215 and VS_RS02220 and VS_RS02205 and VS_RS10030

11. L-Glutamine amidohydrolase, EC 3.5.1.2, 3.5.1.38, 6.3.5.4
   H2O + L-Glutamine → NH3 + L-Glutamate  (cytosol)
   Genes: VS_RS12670

12. L-Alanine:glyoxylate aminotransferase, EC 2.6.1.44
   L-Alanine + Glyoxalate ⇌ Pyruvate + Glycine  (cytosol)
   Genes: VS_RS01450

13. L-Alanine:NAD+ oxidoreductase (deaminating), EC 1.4.1.1
   H2O + NAD + L-Alanine ⇌ NADH + NH3 + Pyruvate + H+  (cytosol)
   Genes: VS_RS09600

14. L-Citrulline:L-aspartate ligase (AMP-forming), EC 6.3.4.5
   ATP + L-Aspartate + Citrulline ⇌ PPi + AMP + 2 H+ + L-Argininosuccinate  (cytosol)
   Genes: VS_RS13565

15. 2-(Nomega-L-arginino)succinate arginine-lyase (fumarate-forming), EC 4.3.2.1
   L-Argininosuccinate ⇌ L-Arginine + Fumarate  (cytosol)
   Genes: VS_RS13560

16. L-Aspartate ammonia-lyase, EC 3.5.1.38, 4.3.1.1
   L-Aspartate ⇌ NH3 + Fumarate  (cytosol)
   Genes: VS_RS13735

Genes: VS_RS12380, VS_RS10615, VS_RS13560, VS_RS01450, VS_RS01825, VS_RS14895, VS_RS06670, VS_RS18090, VS_RS00545, VS_RS12670, VS_RS09600, VS_RS10280, VS_RS21605, VS_RS08505, VS_RS18175, VS_RS08050, VS_RS08580, VS_RS13565, VS_RS02215, VS_RS02220, VS_RS02205, VS_RS10030, VS_RS13735